One subsystem of AGORA2 Helicobacter pylori GAMchJs124i, a genome-scale metabolic model of Helicobacter pylori GAMchJs124i, version 2.01: 3 reactions and 3 genes.
Reactions are grouped by the subsystem they have in other AGORA2 strains.

1. 2-Isopentenyl-diphosphate:ATP delta2-isopentenyltransferase
   ATP + Dimethylallyl diphosphate + H+ <-> Isopentenyladenosine-5-triphosphate + Diphosphate  (cytoplasm)
   Genes: HMPREF1434_RS06460 or WP_001977539.1

2. O-Acetyl-L-serine acetate-lyase (adding N6-substituted adenine)
   O-Acetyl-L-serine + trans-Zeatin <-> Acetate + H+ + Lupinate  (cytoplasm)
   Genes: WP_002208138.1

3. 2-Isopentenyl-diphosphate:ADP delta2-isopentenyltransferase
   ADP + Dimethylallyl diphosphate + H+ <-> Isopnetenyladenosine-5-diphosphate + Diphosphate  (cytoplasm)
   Genes: HMPREF1434_RS06460 or WP_001977539.1

Genes: HMPREF1434_RS06460, WP_001977539.1, WP_002208138.1

Subsystem: Zeatin biosynthesis